One subsystem of 252583.6 (emmamglass/ProbioticsAndWomensHealth), a genome-scale metabolic model of Vibrio ezurae: 34 reactions and 39 genes.
The model file names no subsystems; reactions are grouped by the subsystem or pathway that their identifiers have in BiGG, VMH, KEGG or MetaCyc, so a group may be only a fragment of its pathway.
Gene identifiers with a prefix, such as acb:A1S_1269, appear to be sequence matches in KEGG and can belong to other species.

reaction | equation | compartment | EC | gene rule | PMID
Urea-1-carboxylate amidohydrolase | Allophanate + H2O + 3 H+ => 2 CO2 + 2 NH3 | cytosol | 3.5.1.54 | acb:A1S_1269 or ndp:E2C04_14660 or rsp:RSP_3449 | -
Carboxynorspermidine:Nadp+ Oxidoreductase | 1,3-Propanediamine + NADPH + H+ + L-Aspartate4-semialdehyde <=> (2S)-2-amino-4-[(3-aminopropyl)amino]butanoate + H2O + NADP | cytosol | 1.5.1.-, 1.5.1.43 | vbr:A6E01_05850 | -
carboxynorspermidine carboxy-lyase (norspermidine-forming) | H+ + (2S)-2-amino-4-[(3-aminopropyl)amino]butanoate => Bis(3-aminopropyl)amine + CO2 | cytosol | 4.1.1.-, 4.1.1.96 | vbr:A6E01_05855 | -
Creatinine iminohydrolase | Creatinine + H2O + H+ <=> N-Methylhydantoin + NH3 | cytosol | 3.5.4.1, 3.5.4.21 | vbr:A6E01_13760 | -
4-Guanidinobutanamide amidohydrolase | 4-Guanidinobutanamide + H2O => 4-Guanidinobutanoate + NH3 | cytosol | 3.5.1.4 | bcq:BCQ_2472 or lagg:B0E33_10030 or mhd:Marky_0240 | -
N-Succinyl-L-Glutamate 5-Semialdehyde:Nad+ Oxidoreductase | N-Succinyl-L-glutamate 5-semialdehyde + H2O + NAD <=> N-Succinyl-L-glutamate + NADH + 2 H+ | cytosol | 1.2.1.-, 1.2.1.71 | vbr:A6E01_01140 | -
N-Succinyl-L-Glutamate Amidohydrolase | H2O + N-Succinyl-L-glutamate <=> L-Glutamate + Succinate | cytosol | 3.5.1.96 | vbr:A6E01_06230 | -
Amino-Acid N-Acetyltransferase | Acetyl-CoA + L-Glutamate => N-Acetyl-L-glutamate + CoA + H+ | cytosol | 2.3.1.1 | noe:CLI64_26145 or vbr:A6E01_03050 or rbn:RBXJA2T_00809 or cart:PA27867_3129 or dsy:DSY1415 or vbr:A6E01_01040 | -
ACETYLGLUTKIN-RXN | ATP + N-Acetyl-L-glutamate <=> ADP + n-acetylglutamyl-phosphate | cytosol | 2.7.2.8 | vbr:A6E01_01030 | -
N-Acetyl-G-Glutamyl-Phosphate Reductase, Irreversible, Mitochondrial | n-acetylglutamyl-phosphate + NADPH + H+ <=> NADP + Phosphate + 2-Acetamido-5-oxopentanoate | cytosol | 1.2.1.38 | vbr:A6E01_01025 | -
2-N-acetyl-L-ornithine:2-oxoglutarate 5-aminotransferase | N-Acetylornithine + 2-Oxoglutarate <=> 2-Acetamido-5-oxopentanoate + L-Glutamate | cytosol | 2.6.1.11 | vbr:A6E01_01130 | -
ATP-L-glutamate 5-phosphotransferase | ATP + L-Glutamate <=> ADP + L-Glutamyl 5-phosphate | cytosol | 2.7.2.11 | vbr:A6E01_09910 | -
Glutamate-5-Semialdehyde Dehydrogenase, Glyoxysome | L-Glutamyl 5-phosphate + NADPH + H+ => L-Glutamate5-semialdehyde + NADP + Phosphate | cytosol | 1.2.1.41 | vbr:A6E01_09905 | -
L-Glutamate 5-semialdehyde:NAD+ oxidoreductase | H2O + NAD + L-Glutamate5-semialdehyde <=> NADH + L-Glutamate + 2 H+ | cytosol | 1.2.1.88, 1.5.1.12 | vbr:A6E01_13120 or tii:DY252_15065 | -
L-erythro-4-Hydroxyglutamate:2-oxoglutarate aminotransferase | (2S,4R)-2-amino-4-hydroxypentanedioate + 2-Oxoglutarate <=> (2R)-2-hydroxy-4-oxopentanedioate + L-Glutamate | cytosol | 2.6.1.1, 2.6.1.23 | vbr:A6E01_16095 | -
HPROa | trans-4-Hydroxy-L-proline + NAD <=> 3-Hydroxy-L-1-pyrroline-5-carboxylate + NADH + 2 H+ | cytosol | 1.5.1.2 | aka:TKWG_11425 or vbr:A6E01_11085 | -
L-hydroxyproline dehydrogenase (NADP) | NADP + trans-4-Hydroxy-L-proline <=> NADPH + 2 H+ + 3-Hydroxy-L-1-pyrroline-5-carboxylate | cytosol | 1.5.1.2 | aka:TKWG_11425 or vbr:A6E01_11085 | -
Succinyl-Coa:L-Arginine N2-Succinyltransferase | L-Arginine + Succinyl-CoA => CoA + H+ + N2-Succinyl-L-arginine | cytosol | 2.3.1.109 | vbr:A6E01_01135 or vbr:A6E01_13215 | -
N2-Succinyl-L-Arginine Iminohydrolase (Decarboxylating) | N2-Succinyl-L-arginine + 2 H2O + 2 H+ => N2-Succinyl-L-ornithine + CO2 + 2 NH3 | cytosol | 2.6.1.69, 3.5.3.23 | vbr:A6E01_13210 | -
N-acetyl-L-citrulline amidohydrolase | N-Acetyl-L-citrulline + H2O <=> Acetate + Citrulline | cytosol | 3.5.1.16 | vbr:A6E01_01020 | -
2-N-acetyl-L-ornithine amidohydrolase | H2O + N-Acetylornithine <=> Acetate + Ornithine | cytosol | 3.5.1.14, 3.5.1.16 | vbr:A6E01_01020 | -
L-Ornithine Ammonia-Lyase (Cyclizing; L-Proline-Forming) | Ornithine => L-Proline + NH3 | cytosol | 4.3.1.12 | lib:E4T55_13080 | -
1-pyrroline-5-carboxylate reductase | L-Proline + NADP <=> 1-Pyrroline-5-carboxylate + NADPH + 2 H+ | cytosol | 1.5.1.2 | aka:TKWG_11425 or vbr:A6E01_11085 | -
1-pyrroline-5-carboxylate reductase | NAD + L-Proline <=> NADH + 2 H+ + 1-Pyrroline-5-carboxylate | cytosol | 1.5.1.2 | aka:TKWG_11425 or vbr:A6E01_11085 | -
Carbamoyl-phosphate:L-ornithine carbamoyltransferase | Ornithine + Carbamoylphosphate => Citrulline + Phosphate + H+ | cytosol | 2.1.3.3 | vbr:A6E01_11355 | -
Ornithine Decarboxylase | Ornithine + H+ => CO2 + Putrescine | cytosol | 4.1.1.17 | nsh:GXM_10276 | -
Acetyl-Coa:Putrescine N-Acetyltransferase | Acetyl-CoA + Putrescine => N-Acetylputrescine + CoA + H+ | cytosol | 2.3.1.57 | sje:AAV35_000985 or nac:AQV86_03820 or capf:FOC45_08300 | -
Carboxyspermidine:Nadp+ Oxidoreductase | NADPH + H+ + Putrescine + L-Aspartate4-semialdehyde <=> (2S)-2-amino-5-[(3-aminopropyl)amino]pentanoate + H2O + NADP | cytosol | 1.5.1.-, 1.5.1.43 | vbr:A6E01_05850 | -
carboxyspermidine carboxy-lyase (spermidine-forming) | H+ + (2S)-2-amino-5-[(3-aminopropyl)amino]pentanoate => Spermidine + CO2 | cytosol | 4.1.1.-, 4.1.1.96 | vbr:A6E01_05855 | -
N4-Acetylaminobutanal:NAD+ oxidoreductase | N4-Acetylaminobutanal + H2O + NAD <=> 4-Acetamidobutanoate + NADH + 2 H+ | cytosol | 1.2.1.3 | bxe:Bxe_A0172 | -
4-Aminobutyraldehyde:NAD+ oxidoreductase | 4-Aminobutanal + H2O + NADP <=> NADPH + 2 H+ + GABA | cytosol | 1.2.1.3 | bxe:Bxe_A0172 | -
1-pyrroline dehydrogenase | H2O + NAD + 4-Aminobutanal <=> NADH + 2 H+ + GABA | cytosol | 1.2.1.-, 1.2.1.19, 1.2.1.3 | bxe:Bxe_A0172 | -
L-erythro-4-Hydroxyglutamate:NAD+ oxidoreductase | 4-Hydroxy-L-glutamate + NADH + 2 H+ <=> L-4-Hydroxyglutamatesemialdehyde + H2O + NAD | cytosol | 1.5.1.12, 1.5.99.8 | vbr:A6E01_13120 or tii:DY252_15065 | -
rxn05124 | gamma-L-Glutamylputrescine + H2O + O2 => gamma-glutamyl-gamma-butyraldehyde + NH3 + H2O2 | cytosol | 1.4.3.-, 1.4.3.M3 | pvd:CFBP1590_0210 | -

Subsystem: Arginine and proline metabolism